One subsystem of BV (cumbof/muODE), a genome-scale metabolic model of an organism or community that the file does not name: 8 reactions and 9 genes.

1. ATP:L-aspartate 4-phosphotransferase, EC 2.7.2.4
   ATP + L-Aspartate <=> ADP + 4-Phospho-L-aspartate  (cytosol)
   Genes: CP000139_1_2069 or CP000139_1_3884
   KEGG R00480; MetaNetX MNXR96085

2. L-Aspartate-4-semialdehyde:NADP+ oxidoreductase (phosphorylating), EC 1.2.1.11
   Phosphate + NADP + L-Aspartate4-semialdehyde <=> H+ + NADPH + 4-Phospho-L-aspartate  (cytosol)
   Genes: CP000139_1_212
   KEGG R02291; MetaNetX MNXR96039

3. L-Aspartate-4-semialdehyde hydro-lyase (adding pyruvate and cyclizing), EC 4.3.3.7
   Pyruvate + L-Aspartate4-semialdehyde => H+ + H2O + (2S,4S)-4-Hydroxy-2,3,4,5-tetrahydrodipicolinate  (cytosol)
   Genes: CP000139_1_3337

4. 2,3,4,5-Tetrahydrodipicolinate:NAD+ oxidoreductase, EC 1.17.1.8
   H+ + NADH + (2S,4S)-4-Hydroxy-2,3,4,5-tetrahydrodipicolinate => H2O + NAD + tetrahydrodipicolinate  (cytosol)

5. 2,3,4,5-Tetrahydrodipicolinate:NADP+ oxidoreductase, EC 1.17.1.8
   H+ + NADPH + (2S,4S)-4-Hydroxy-2,3,4,5-tetrahydrodipicolinate => H2O + NADP + tetrahydrodipicolinate  (cytosol)

6. LL-2,6-Diaminoheptanedioate 2-epimerase, EC 5.1.1.7
   LL-2,6-Diaminopimelate <=> meso-2,6-Diaminopimelate  (cytosol)
   Genes: CP000139_1_4033
   KEGG R02735; MetaNetX MNXR97143

7. meso-2,6-diaminoheptanedioate carboxy-lyase (L-lysine-forming), EC 4.1.1.20
   H+ + meso-2,6-Diaminopimelate => CO2 + L-Lysine  (cytosol)
   Genes: CP000139_1_3885
   KEGG R00451; MetaNetX MNXR97141

8. N-Succinyl-L-2,6-diaminoheptanedioate:2-oxoglutarate amino-transferase, EC 2.6.1.17
   2-Oxoglutarate + N-Succinyl-L-2,6-diaminopimelate <=> L-Glutamate + N-Succinyl-L-2-amino-6-oxopimelate  (cytosol)
   Genes: CP000139_1_2260 or CP000139_1_3274 or CP000139_1_605
   KEGG R04475; MetaNetX MNXR104301

Genes: CP000139_1_3885, CP000139_1_2069, CP000139_1_3884, CP000139_1_212, CP000139_1_3337, CP000139_1_4033, CP000139_1_2260, CP000139_1_3274, CP000139_1_605

Subsystem: L-lysine biosynthesis I